Pathway: Carbon metabolism - Agrobacterium vaccinii
KEGG pathway avq01200
Organism: Agrobacterium vaccinii (Prokaryotes > Bacteria > Alphaproteobacteria > Agrobacterium)
Genes are placed on KEGG's reference pathway by orthology. The organism may not use every step.
Class: Pathway map

Carbon metabolism is the most basic aspect of life. This map presents an overall view of central carbon metabolism, where the number of carbons is shown for each compound denoted by a circle, excluding a cofactor (CoA, CoM, THF, or THMPT) that is replaced by an asterisk. The map contains carbon utilization pathways of glycolysis (map00010), pentose phosphate pathway (map00030), and citrate cycle (map00020), and six known carbon fixation pathways (map00710 and map00720) as well as some pathways of methane metabolism (map00680). The six carbon fixation pathways are: (1) reductive pentose phosphate cycle (Calvin cycle) in plants and cyanobacteria that perform oxygenic photosynthesis, (2) reductive citrate cycle in photosynthetic green sulfur bacteria and some chemolithoautotrophs, (3) 3-hydroxypropionate bi-cycle in photosynthetic green nonsulfur bacteria, two variants of 4-hydroxybutyrate pathways in Crenarchaeota called (4) hydroxypropionate-hydroxybutyrate cycle and (5) dicarboxylate-hydroxybutyrate cycle, and (6) reductive acetyl-CoA pathway in methanogenic bacteria.

Pentose phosphate pathway (Pentose phosphate cycle) (module M00004, complete in this genome):
1. beta-D-Glucose 6-phosphate => D-Glucono-1,5-lactone 6-phosphate. beta-D-Glucose 6-phosphate + NADP+ <=> D-Glucono-1,5-lactone 6-phosphate + NADPH + H+ (R02736, EC 1.1.1.363, 1.1.1.49). Catalysed by glucose-6-phosphate 1-dehydrogenase: zwf (HRR99_02010), HRR99_14745. Alternatively: beta-D-Glucose 6-phosphate + NAD+ <=> D-Glucono-1,5-lactone 6-phosphate + NADH + H+ (R10907, EC 1.1.1.363). Catalysed by glucose-6-phosphate 1-dehydrogenase: zwf, HRR99_14745.
2. D-Glucono-1,5-lactone 6-phosphate => 6-Phospho-D-gluconate. D-Glucono-1,5-lactone 6-phosphate + H2O <=> 6-Phospho-D-gluconate (R02035, EC 3.1.1.31). Catalysed by 6-phosphogluconolactonase: pgl (HRR99_02005).
3. 6-Phospho-D-gluconate => D-Ribulose 5-phosphate. 6-Phospho-D-gluconate + NADP+ <=> D-Ribulose 5-phosphate + CO2 + NADPH + H+ (R01528, EC 1.1.1.44). Catalysed by 6-phosphogluconate dehydrogenase: gndA (HRR99_06790), gnd (HRR99_16355). Alternatively: 6-Phospho-D-gluconate + NAD+ <=> D-Ribulose 5-phosphate + CO2 + NADH + H+ (R10221, EC 1.1.1.343). Catalysed by 6-phosphogluconate dehydrogenase: gndA, gnd.
4. D-Ribulose 5-phosphate <=> D-Xylulose 5-phosphate (R01529, EC 5.1.3.1). Catalysed by ribulose-phosphate 3-epimerase: HRR99_08545.
5. From the product of step 3: D-Ribulose 5-phosphate <=> D-Ribose 5-phosphate. D-Ribose 5-phosphate <=> D-Ribulose 5-phosphate (R01056, EC 5.3.1.6). Catalysed by ribose 5-phosphate isomerase A: rpiA (HRR99_08245).
6. D-Ribose 5-phosphate + D-Xylulose 5-phosphate <=> Sedoheptulose 7-phosphate + D-Glyceraldehyde 3-phosphate. Sedoheptulose 7-phosphate + D-Glyceraldehyde 3-phosphate <=> D-Ribose 5-phosphate + D-Xylulose 5-phosphate (R01641, EC 2.2.1.1). Catalysed by transketolase: tkt (HRR99_11935), HRR99_19360, HRR99_19365.
7. Sedoheptulose 7-phosphate + D-Glyceraldehyde 3-phosphate <=> D-Erythrose 4-phosphate + D-Fructose 6-phosphate (R08575, EC 2.2.1.2). Catalysed by transaldolase: tal (HRR99_12680).
8. D-Erythrose 4-phosphate + D-Xylulose 5-phosphate <=> D-Fructose 6-phosphate + D-Glyceraldehyde 3-phosphate. D-Fructose 6-phosphate + D-Glyceraldehyde 3-phosphate <=> D-Erythrose 4-phosphate + D-Xylulose 5-phosphate (R01067, EC 2.2.1.1). Catalysed by transketolase: tkt, HRR99_19360, HRR99_19365.
9. D-Fructose 6-phosphate <=> alpha-D-Glucose 6-phosphate. alpha-D-Glucose 6-phosphate <=> D-Fructose 6-phosphate (R13199, EC 5.3.1.9). Catalysed by glucose-6-phosphate isomerase: pgi (HRR99_01170).
10. alpha-D-Glucose 6-phosphate <=> beta-D-Glucose 6-phosphate (R02739, EC 5.3.1.9). Catalysed by glucose-6-phosphate isomerase: pgi.

Citrate cycle (TCA cycle, Krebs cycle) (module M00009, complete in this genome):
1. Acetyl-CoA + Oxaloacetate <=> Citrate. Citrate + CoA <=> Acetyl-CoA + H2O + Oxaloacetate (R00351, EC 2.3.3.1). Catalysed by citrate synthase: gltA (HRR99_07650), HRR99_21600, HRR99_21605.
2. Citrate => Isocitrate. Citrate <=> cis-Aconitate + H2O (R01325, EC 4.2.1.3). Catalysed by aconitate hydratase: acnA (HRR99_14090). Then: Isocitrate <=> cis-Aconitate + H2O (R01900, EC 4.2.1.3). Catalysed by aconitate hydratase: acnA. Alternatively: Citrate <=> Isocitrate (R01324, EC 4.2.1.3). Catalysed by aconitate hydratase: acnA.
3. Isocitrate => 2-Oxoglutarate. Isocitrate + NADP+ <=> Oxalosuccinate + NADPH + H+ (R01899, EC 1.1.1.42). Catalysed by isocitrate dehydrogenase: HRR99_08310. Then: Oxalosuccinate <=> 2-Oxoglutarate + CO2 (R00268, EC 1.1.1.42). Catalysed by isocitrate dehydrogenase: HRR99_08310. Alternatively: Isocitrate + NADP+ <=> 2-Oxoglutarate + CO2 + NADPH + H+ (R00267, EC 1.1.1.42). Catalysed by isocitrate dehydrogenase: HRR99_08310.
4. 2-Oxoglutarate + Enzyme N6-(lipoyl)lysine => [Dihydrolipoyllysine-residue succinyltransferase] S-succinyldihydrolipoyllysine. 2-Oxoglutarate + Thiamin diphosphate <=> 3-Carboxy-1-hydroxypropyl-ThPP + CO2 (R00621, EC 1.2.4.2). Catalysed by 2-oxoglutarate dehydrogenase E1 component: HRR99_13535. Then: 3-Carboxy-1-hydroxypropyl-ThPP + Enzyme N6-(lipoyl)lysine <=> [Dihydrolipoyllysine-residue succinyltransferase] S-succinyldihydrolipoyllysine + Thiamin diphosphate (R03316, EC 1.2.4.2). Catalysed by 2-oxoglutarate dehydrogenase E1 component: HRR99_13535. Alternatively: 2-Oxoglutarate + Enzyme N6-(lipoyl)lysine <=> [Dihydrolipoyllysine-residue succinyltransferase] S-succinyldihydrolipoyllysine + CO2 (R01700, EC 1.2.4.2). Catalysed by 2-oxoglutarate dehydrogenase E1 component: HRR99_13535.
5. [Dihydrolipoyllysine-residue succinyltransferase] S-succinyldihydrolipoyllysine => Succinyl-CoA + Enzyme N6-(dihydrolipoyl)lysine. Succinyl-CoA + Enzyme N6-(dihydrolipoyl)lysine <=> CoA + [Dihydrolipoyllysine-residue succinyltransferase] S-succinyldihydrolipoyllysine (R02570, EC 2.3.1.61). Catalysed by 2-oxoglutarate dehydrogenase E2 component (dihydrolipoamide succinyltransferase): odhB (HRR99_13530).
6. Enzyme N6-(dihydrolipoyl)lysine => Enzyme N6-(lipoyl)lysine. Enzyme N6-(dihydrolipoyl)lysine + NAD+ <=> Enzyme N6-(lipoyl)lysine + NADH + H+ (R07618, EC 1.8.1.4). Catalysed by dihydrolipoyl dehydrogenase: lpdA (HRR99_07590), HRR99_13515.
7. Succinyl-CoA <=> Succinate. ATP + Succinate + CoA <=> ADP + Orthophosphate + Succinyl-CoA (R00405, EC 6.2.1.5). Catalysed by succinyl-CoA synthetase alpha subunit: sucD (HRR99_13540); succinyl-CoA synthetase beta subunit: sucC (HRR99_13545).
8. Succinate <=> Fumarate. Quinone + Succinate <=> Hydroquinone + Fumarate (R02164, EC 1.3.5.1). Catalysed by succinate dehydrogenase flavoprotein subunit: HRR99_13570; succinate dehydrogenase iron-sulfur subunit: HRR99_13565; succinate dehydrogenase cytochrome b subunit: sdhC (HRR99_13580); succinate dehydrogenase membrane anchor subunit: sdhD (HRR99_13575).
9. Fumarate <=> (S)-Malate. (S)-Malate <=> Fumarate + H2O (R01082, EC 4.2.1.2). Catalysed by fumarate hydratase, class II: fumC (HRR99_06535).
10. (S)-Malate => Oxaloacetate. (S)-Malate + NAD+ <=> Oxaloacetate + NADH + H+ (R00342, EC 1.1.1.37). Catalysed by malate dehydrogenase: mdh (HRR99_13550). Alternatively: (S)-Malate + Quinone <=> Oxaloacetate + Hydroquinone (R00361, EC 1.1.5.4). Catalysed by malate dehydrogenase (quinone): mqo (HRR99_03015).

Glycolysis, core module involving three-carbon compounds (module M00002, complete in this genome):
1. Glycerone phosphate <=> D-Glyceraldehyde 3-phosphate. D-Glyceraldehyde 3-phosphate <=> Glycerone phosphate (R01015, EC 5.3.1.1). Catalysed by triosephosphate isomerase (TIM): HRR99_06590.
2. D-Glyceraldehyde 3-phosphate <=> 3-Phospho-D-glyceroyl phosphate. D-Glyceraldehyde 3-phosphate + Orthophosphate + NAD+ <=> 3-Phospho-D-glyceroyl phosphate + NADH + H+ (R01061, EC 1.2.1.12). Catalysed by glyceraldehyde 3-phosphate dehydrogenase (phosphorylating): gap (HRR99_11940).
3. 3-Phospho-D-glyceroyl phosphate <=> 3-Phospho-D-glycerate. ATP + 3-Phospho-D-glycerate <=> ADP + 3-Phospho-D-glyceroyl phosphate (R01512, EC 2.7.2.3). Catalysed by phosphoglycerate kinase: HRR99_11960.
4. 3-Phospho-D-glycerate <=> 2-Phospho-D-glycerate. 2-Phospho-D-glycerate <=> 3-Phospho-D-glycerate (R01518, EC 5.4.2.11). Catalysed by 2,3-bisphosphoglycerate-dependent phosphoglycerate mutase: HRR99_00345, HRR99_15165.
5. 2-Phospho-D-glycerate <=> Phosphoenolpyruvate. 2-Phospho-D-glycerate <=> Phosphoenolpyruvate + H2O (R00658, EC 4.2.1.11). Catalysed by enolase 1/2/3: eno (HRR99_07625).
6. Phosphoenolpyruvate => Pyruvate. ATP + Pyruvate <=> ADP + Phosphoenolpyruvate (R00200, EC 2.7.1.40). Catalysed by pyruvate kinase: pyk (HRR99_12175).

Glyoxylate cycle (module M00012, complete in this genome):
1. Acetyl-CoA + Oxaloacetate <=> Citrate. Reaction R00351 (gltA, HRR99_21600, HRR99_21605), as in step 1 of module M00009.
2. Citrate => cis-Aconitate. Reaction R01325 (acnA), as in step 2 of module M00009.
3. cis-Aconitate => Isocitrate. Reaction R01900 (acnA), as in step 2 of module M00009.
4. Isocitrate => Glyoxylate. Isocitrate <=> Succinate + Glyoxylate (R00479, EC 4.1.3.1). Catalysed by isocitrate/methylisocitrate lyase: aceA (HRR99_02040).
5. Acetyl-CoA + Glyoxylate <=> (S)-Malate. (S)-Malate + CoA <=> Acetyl-CoA + H2O + Glyoxylate (R00472, EC 2.3.3.9). Catalysed by malate synthase: HRR99_14680.
6. (S)-Malate <=> Oxaloacetate. Reaction R00342 (mdh), as in step 10 of module M00009.

Entner-Doudoroff pathway, glucose-6P => glyceraldehyde-3P + pyruvate (module M00008, complete in this genome):
1. beta-D-Glucose 6-phosphate => D-Glucono-1,5-lactone 6-phosphate. Reaction R02736 (zwf, HRR99_14745), as in step 1 of module M00004.
2. D-Glucono-1,5-lactone 6-phosphate => 6-Phospho-D-gluconate. Reaction R02035 (pgl), as in step 2 of module M00004.
3. 6-Phospho-D-gluconate => 2-Dehydro-3-deoxy-6-phospho-D-gluconate. 6-Phospho-D-gluconate <=> 2-Dehydro-3-deoxy-6-phospho-D-gluconate + H2O (R02036, EC 4.2.1.12). Catalysed by phosphogluconate dehydratase: edd (HRR99_02000).
4. 2-Dehydro-3-deoxy-6-phospho-D-gluconate <=> D-Glyceraldehyde 3-phosphate + Pyruvate (R05605, EC 4.1.2.14). Catalysed by 2-dehydro-3-deoxyphosphogluconate aldolase / (4S)-4-hydroxy-2-oxoglutarate aldolase: HRR99_12585.

Glycine cleavage system (module M00621, complete in this genome):
1. Glycine + Lipoylprotein <=> [Protein]-S8-aminomethyldihydrolipoyllysine + CO2 (R03425, EC 1.4.4.2). Catalysed by glycine cleavage system P protein (glycine dehydrogenase): gcvP (HRR99_07445).
2. [Protein]-S8-aminomethyldihydrolipoyllysine + Tetrahydrofolate <=> Dihydrolipoylprotein + 5,10-Methylenetetrahydrofolate + Ammonia (R04125, EC 2.1.2.10). Catalysed by glycine cleavage system T protein (aminomethyltransferase): gcvT (HRR99_07435).
3. Dihydrolipoylprotein => Lipoylprotein. Dihydrolipoylprotein + NAD+ <=> Lipoylprotein + NADH + H+ (R03815, EC 1.8.1.4). Catalysed by dihydrolipoyl dehydrogenase: lpdA, HRR99_13515.
4. From the substrate of step 2: Glycine + Tetrahydrofolate => Ammonia + 5,10-Methylenetetrahydrofolate. Glycine + Tetrahydrofolate + NAD+ <=> 5,10-Methylenetetrahydrofolate + Ammonia + CO2 + NADH + H+ (R01221, EC 1.4.1.27). Catalysed by glycine cleavage system P protein (glycine dehydrogenase): gcvP; dihydrolipoyl dehydrogenase: lpdA, HRR99_13515; glycine cleavage system T protein (aminomethyltransferase): gcvT; glycine cleavage system H protein: gcvH (HRR99_07440).

Serine biosynthesis, glycerate-3P => serine (module M00020, complete in this genome):
1. 3-Phospho-D-glycerate => 3-Phosphonooxypyruvate. 3-Phospho-D-glycerate + NAD+ <=> 3-Phosphonooxypyruvate + NADH + H+ (R01513, EC 1.1.1.95). Catalysed by D-3-phosphoglycerate dehydrogenase / 2-oxoglutarate reductase: HRR99_11760, HRR99_15885.
2. 3-Phosphonooxypyruvate => O-Phospho-L-serine. O-Phospho-L-serine + 2-Oxoglutarate <=> 3-Phosphonooxypyruvate + L-Glutamate (R04173, EC 2.6.1.52). Catalysed by phosphoserine aminotransferase: HRR99_11765.
3. O-Phospho-L-serine => L-Serine. O-Phospho-L-serine + H2O <=> L-Serine + Orthophosphate (R00582, EC 3.1.3.3). Catalysed by phosphoserine phosphatase: serB (HRR99_09700).

Propanoyl-CoA metabolism, propanoyl-CoA => succinyl-CoA (module M00741, complete in this genome):
1. Propanoyl-CoA => (S)-Methylmalonyl-CoA. ATP + Propanoyl-CoA + HCO3- <=> ADP + Orthophosphate + (S)-Methylmalonyl-CoA (R01859, EC 6.4.1.3). Catalysed by propionyl-CoA carboxylase alpha subunit: HRR99_21360; propionyl-CoA carboxylase beta subunit: HRR99_21365; acetyl-CoA/propionyl-CoA/long-chain acyl-CoA carboxylase, biotin carboxylase, biotin carboxyl carrier protein: HRR99_17615.
2. (S)-Methylmalonyl-CoA => (R)-Methylmalonyl-CoA. (R)-Methylmalonyl-CoA <=> (S)-Methylmalonyl-CoA (R02765, EC 5.1.99.1). Catalysed by methylmalonyl-CoA/ethylmalonyl-CoA epimerase: mce (HRR99_06165).
3. (R)-Methylmalonyl-CoA <=> Succinyl-CoA (R00833, EC 5.4.99.2). Catalysed by methylmalonyl-CoA mutase: scpA (HRR99_16765).

Cysteine biosynthesis, serine => cysteine (module M00021, complete in this genome):
1. L-Serine => O-Acetyl-L-serine. L-Serine + Acetyl-CoA <=> O-Acetyl-L-serine + CoA (R00586, EC 2.3.1.30). Catalysed by serine O-acetyltransferase: cysE (HRR99_09010).
2. O-Acetyl-L-serine + Hydrogen sulfide => L-Cysteine. O-Acetyl-L-serine + Hydrogen sulfide <=> L-Cysteine + Acetate (R00897, EC 2.5.1.47). Catalysed by cysteine synthase: cysK (HRR99_01040), HRR99_05565, HRR99_18245.

CAM (Crassulacean acid metabolism), light (module M00169, complete in this genome):
1. (S)-Malate <=> Pyruvate + CO2. (S)-Malate + NADP+ <=> Pyruvate + CO2 + NADPH + H+ (R00216, EC 1.1.1.40). Catalysed by malate dehydrogenase (oxaloacetate-decarboxylating)(NADP+): HRR99_08135, HRR99_21160.
2. Pyruvate => Phosphoenolpyruvate. ATP + Pyruvate + Orthophosphate <=> AMP + Phosphoenolpyruvate + Diphosphate (R00206, EC 2.7.9.1). Catalysed by pyruvate, orthophosphate dikinase: HRR99_02975.

Glycolysis (Embden-Meyerhof pathway), glucose => pyruvate (module M00001, partly present):
1. alpha-D-Glucose => alpha-D-Glucose 6-phosphate. ATP + alpha-D-Glucose <=> ADP + alpha-D-Glucose 6-phosphate (R01786, EC 2.7.1.2). Catalysed by glucokinase: HRR99_00360. Alternatively: Polyphosphate + alpha-D-Glucose <=> Polyphosphate + alpha-D-Glucose 6-phosphate (R02189, EC 2.7.1.63). Catalysed by polyphosphate glucokinase: HRR99_16350.
2. alpha-D-Glucose 6-phosphate <=> D-Fructose 6-phosphate. Reaction R13199 (pgi), as in step 9 of module M00004.
3. D-Fructose 6-phosphate => D-Fructose 1,6-bisphosphate. Reaction R00756 or R05805. No gene is listed for this step.
4. D-Fructose 1,6-bisphosphate <=> Glycerone phosphate + D-Glyceraldehyde 3-phosphate (R01068, EC 4.1.2.13). Catalysed by fructose-bisphosphate aldolase, class I: HRR99_11975, HRR99_22530; fructose-bisphosphate aldolase, class II: HRR99_20170, HRR99_21930.
5. Glycerone phosphate <=> D-Glyceraldehyde 3-phosphate. Reaction R01015 (HRR99_06590), as in step 1 of module M00002.
6. D-Glyceraldehyde 3-phosphate <=> 3-Phospho-D-glyceroyl phosphate. Reaction R01061 (gap), as in step 2 of module M00002.
7. 3-Phospho-D-glyceroyl phosphate <=> 3-Phospho-D-glycerate. Reaction R01512 (HRR99_11960), as in step 3 of module M00002.
8. 3-Phospho-D-glycerate <=> 2-Phospho-D-glycerate. Reaction R01518 (HRR99_00345, HRR99_15165), as in step 4 of module M00002.
9. 2-Phospho-D-glycerate <=> Phosphoenolpyruvate. Reaction R00658 (eno), as in step 5 of module M00002.
10. Phosphoenolpyruvate => Pyruvate. Reaction R00200 (pyk), as in step 6 of module M00002.

Further reactions:
  Acetyl-CoA => Malonyl-CoA. ATP + Acetyl-CoA + HCO3- <=> ADP + Orthophosphate + Malonyl-CoA (R00742, EC 6.4.1.2). Catalysed by acetyl-CoA carboxylase, biotin carboxylase subunit: accC (HRR99_07830); acetyl-CoA carboxylase carboxyl transferase subunit alpha: HRR99_17005; acetyl-CoA carboxylase carboxyl transferase subunit beta: HRR99_14550; acetyl-CoA carboxylase biotin carboxyl carrier protein: HRR99_07825; acetyl-CoA/propionyl-CoA/long-chain acyl-CoA carboxylase, biotin carboxylase, biotin carboxyl carrier protein: HRR99_17615.
  3-Hydroxypropionyl-CoA => Propenoyl-CoA. 3-Hydroxypropionyl-CoA <=> Propenoyl-CoA + H2O (R03045, EC 4.2.1.17). Catalysed by 3-hydroxyacyl-CoA dehydrogenase / enoyl-CoA hydratase / 3-hydroxybutyryl-CoA epimerase: HRR99_01520.
  Crotonoyl-CoA <=> (S)-3-Hydroxybutanoyl-CoA. (S)-3-Hydroxybutanoyl-CoA <=> Crotonoyl-CoA + H2O (R03026, EC 4.2.1.17). Catalysed by 3-hydroxyacyl-CoA dehydrogenase / enoyl-CoA hydratase / 3-hydroxybutyryl-CoA epimerase: HRR99_01520.
  (S)-3-Hydroxybutanoyl-CoA <=> Acetoacetyl-CoA. (S)-3-Hydroxybutanoyl-CoA + NAD+ <=> Acetoacetyl-CoA + NADH + H+ (R01975, EC 1.1.1.35). Catalysed by 3-hydroxyacyl-CoA dehydrogenase / enoyl-CoA hydratase / 3-hydroxybutyryl-CoA epimerase: HRR99_01520; 3-hydroxyacyl-CoA dehydrogenase: HRR99_17295.
  Acetoacetyl-CoA <=> Acetyl-CoA. 2 Acetyl-CoA <=> CoA + Acetoacetyl-CoA (R00238, EC 2.3.1.9). Catalysed by acetyl-CoA C-acetyltransferase: HRR99_01510, HRR99_13745, HRR99_21880.
  Acetoacetyl-CoA <=> (R)-3-Hydroxybutanoyl-CoA. (R)-3-Hydroxybutanoyl-CoA + NADP+ <=> Acetoacetyl-CoA + NADPH + H+ (R01977, EC 1.1.1.36). Catalysed by acetoacetyl-CoA reductase: phbB (HRR99_13740).
  (2S)-Ethylmalonyl-CoA <=> (2R)-Ethylmalonyl-CoA (R09979, EC 5.1.99.1). Catalysed by methylmalonyl-CoA/ethylmalonyl-CoA epimerase: mce.
  D-Erythrose 4-phosphate + Glycerone phosphate => Sedoheptulose 1,7-bisphosphate. Sedoheptulose 1,7-bisphosphate <=> Glycerone phosphate + D-Erythrose 4-phosphate (R01829, EC 4.1.2.13). Catalysed by fructose-bisphosphate aldolase, class I: HRR99_11975, HRR99_22530; fructose-bisphosphate aldolase, class II: HRR99_20170, HRR99_21930.
  Pyruvate => Oxaloacetate. ATP + Pyruvate + HCO3- <=> ADP + Orthophosphate + Oxaloacetate (R00344, EC 6.4.1.1). Catalysed by pyruvate carboxylase: pyc (HRR99_13845).
  Hydrogen peroxide => Oxygen. 2 Hydrogen peroxide <=> Oxygen + 2 H2O (R00009, EC 1.11.1.6). Catalysed by catalase: HRR99_11715.
  Glycine => L-Serine. 5,10-Methylenetetrahydrofolate + Glycine + H2O <=> Tetrahydrofolate + L-Serine (R00945, EC 2.1.2.1). Catalysed by glycine hydroxymethyltransferase: HRR99_08865.
  D-Glycerate => 2-Phospho-D-glycerate. D-Glycerate + ATP <=> 2-Phospho-D-glycerate + ADP (R08572, EC 2.7.1.165). Catalysed by glycerate 2-kinase: HRR99_09040.
  Acetate <=> Acetyl phosphate. ATP + Acetate <=> ADP + Acetyl phosphate (R00315, EC 2.7.2.1). Catalysed by acetate kinase: HRR99_15710.
  Acetate => Acetyl-CoA. ATP + Acetate + CoA <=> AMP + Diphosphate + Acetyl-CoA (R00235, EC 6.2.1.1). Catalysed by acetyl-CoA synthetase: acs (HRR99_13865).
  10-Formyltetrahydrofolate => 5,10-Methenyltetrahydrofolate. 5,10-Methenyltetrahydrofolate + H2O <=> 10-Formyltetrahydrofolate + H+ (R01655, EC 3.5.4.9). Catalysed by methylenetetrahydrofolate dehydrogenase (NADP+) / methenyltetrahydrofolate cyclohydrolase: folD (HRR99_01955).
  5,10-Methenyltetrahydrofolate => 5,10-Methylenetetrahydrofolate. 5,10-Methylenetetrahydrofolate + NADP+ <=> 5,10-Methenyltetrahydrofolate + NADPH (R01220, EC 1.5.1.5). Catalysed by methylenetetrahydrofolate dehydrogenase (NADP+) / methenyltetrahydrofolate cyclohydrolase: folD.
  5,10-Methylenetetrahydrofolate => 5-Methyltetrahydrofolate. 5-Methyltetrahydrofolate + NAD+ <=> 5,10-Methylenetetrahydrofolate + NADH + H+ (R07168, EC 1.5.1.54). Catalysed by methylenetetrahydrofolate reductase (NADH): metF (HRR99_10080), HRR99_21660.
  Propanoyl-CoA => Propenoyl-CoA. Electron-transferring flavoprotein + Propanoyl-CoA <=> Reduced electron-transferring flavoprotein + Propenoyl-CoA (R04432, EC 1.3.8.1). Catalysed by butyryl-CoA dehydrogenase: HRR99_18705.
  3-Oxopropanoate => Acetyl-CoA. 3-Oxopropanoate + CoA + NAD+ <=> Acetyl-CoA + CO2 + NADH + H+ (R00705, EC 1.2.1.18, 1.2.1.27). Catalysed by malonate-semialdehyde dehydrogenase (acetylating) / methylmalonate-semialdehyde dehydrogenase: HRR99_00530.
  3-Oxopropanoate => Acetyl-CoA. 3-Oxopropanoate + CoA + NADP+ <=> Acetyl-CoA + CO2 + NADPH + H+ (R00706, EC 1.2.1.18). Catalysed by malonate-semialdehyde dehydrogenase (acetylating) / methylmalonate-semialdehyde dehydrogenase: HRR99_00530.
  2-Dehydro-3-deoxy-D-gluconate => 2-Dehydro-3-deoxy-6-phospho-D-gluconate. ATP + 2-Dehydro-3-deoxy-D-gluconate <=> ADP + 2-Dehydro-3-deoxy-6-phospho-D-gluconate (R01541, EC 2.7.1.45). Catalysed by 2-dehydro-3-deoxygluconokinase: HRR99_10920.
  Oxaloacetate => Phosphoenolpyruvate. ATP + Oxaloacetate <=> ADP + Phosphoenolpyruvate + CO2 (R00341, EC 4.1.1.49). Catalysed by phosphoenolpyruvate carboxykinase (ATP): HRR99_14620.
  D-Ribose 5-phosphate <=> 5-Phospho-alpha-D-ribose 1-diphosphate. ATP + D-Ribose 5-phosphate <=> AMP + 5-Phospho-alpha-D-ribose 1-diphosphate (R01049, EC 2.7.6.1). Catalysed by ribose-phosphate pyrophosphokinase: HRR99_10565.
  (Z)-But-2-ene-1,2,3-tricarboxylate <=> (2S,3R)-3-Hydroxybutane-1,2,3-tricarboxylate. (2S,3R)-3-Hydroxybutane-1,2,3-tricarboxylate <=> (Z)-But-2-ene-1,2,3-tricarboxylate + H2O (R04425, EC 4.2.1.99). Catalysed by aconitate hydratase A / 2-methylisocitrate dehydratase: acnA.
  Pyruvate => Acetyl-CoA. Pyruvate + CoA + NAD+ <=> Acetyl-CoA + CO2 + NADH + H+ (R00209, EC 1.2.1.104). Catalysed by pyruvate dehydrogenase E1 component subunit alpha: pdhA (HRR99_07615); pyruvate dehydrogenase E1 component subunit beta: HRR99_07610; dihydrolipoyl dehydrogenase: lpdA, HRR99_13515; pyruvate dehydrogenase E2 component (dihydrolipoyllysine-residue acetyltransferase): HRR99_07600.
  Butanoyl-CoA => Crotonoyl-CoA. Butanoyl-CoA + FAD <=> FADH2 + Crotonoyl-CoA (R01175, EC 1.3.8.1). Catalysed by butyryl-CoA dehydrogenase: HRR99_18705.
  (S)-3-Hydroxybutanoyl-CoA <=> Acetoacetyl-CoA. (S)-3-Hydroxybutanoyl-CoA + NADP+ <=> Acetoacetyl-CoA + NADPH + H+ (R01976, EC 1.1.1.157). Catalysed by 3-hydroxybutyryl-CoA dehydrogenase: HRR99_18825.
  2-Oxoglutarate => Succinyl-CoA. 2-Oxoglutarate + CoA + NAD+ <=> Succinyl-CoA + CO2 + NADH + H+ (R08549, EC 1.2.1.105). Catalysed by 2-oxoglutarate dehydrogenase E1 component: HRR99_13535; dihydrolipoyl dehydrogenase: lpdA, HRR99_13515; 2-oxoglutarate dehydrogenase E2 component (dihydrolipoamide succinyltransferase): odhB.
  alpha-D-Glucose 6-phosphate <=> beta-D-Fructose 6-phosphate (R02740, EC 5.3.1.9). Catalysed by glucose-6-phosphate isomerase: pgi.
  L-Serine => Ammonia + Pyruvate. L-Serine <=> Pyruvate + Ammonia (R00220, EC 4.3.1.17, 4.3.1.19). Catalysed by L-serine dehydratase: HRR99_09165; threonine dehydratase: ilvA (HRR99_08770), HRR99_13880.
  D-Gluconic acid => 6-Phospho-D-gluconate. ATP + D-Gluconic acid <=> ADP + 6-Phospho-D-gluconate (R01737, EC 2.7.1.12). Catalysed by gluconokinase: HRR99_00405.
  Formaldehyde => Formate. S-Formylglutathione + H2O <=> Formate + Glutathione (R00527, EC 3.1.2.12). Catalysed by S-formylglutathione hydrolase: fghA (HRR99_07385).
  Formaldehyde => Formate. Formaldehyde + NAD+ + H2O <=> Formate + NADH + H+ (R00604, EC 1.2.1.46). Catalysed by glutathione-independent formaldehyde dehydrogenase: fdhA (HRR99_15220).
  Formaldehyde => Formate. S-(Hydroxymethyl)glutathione + NAD+ <=> S-Formylglutathione + NADH + H+ (R06983, EC 1.1.1.284). Catalysed by S-(hydroxymethyl)glutathione dehydrogenase / alcohol dehydrogenase: HRR99_07815.
  D-Glucono-1,5-lactone => D-Gluconic acid. D-Glucono-1,5-lactone + H2O <=> D-Gluconic acid (R01519, EC 3.1.1.17). Catalysed by gluconolactonase: HRR99_16475.

Modules complete in this genome:
  Serine biosynthesis, glycerate-3P => serine (M00020)
  Cysteine biosynthesis, serine => cysteine (M00021)
  Citrate cycle, first carbon oxidation, oxaloacetate => 2-oxoglutarate (M00010)
  Citrate cycle, second carbon oxidation, 2-oxoglutarate => oxaloacetate (M00011)
  Glyoxylate cycle (M00012)
  Glycolysis, core module involving three-carbon compounds (M00002)
  Pentose phosphate pathway (Pentose phosphate cycle) (M00004)
  PRPP biosynthesis, ribose-5P => PRPP (M00005)
  Pentose phosphate pathway, oxidative phase, glucose-6P => ribulose-5P (M00006)
  Pentose phosphate pathway, non-oxidative phase, fructose-6P => ribose-5P (M00007)
  Entner-Doudoroff pathway, glucose-6P => glyceraldehyde-3P + pyruvate (M00008)
  Citrate cycle (TCA cycle, Krebs cycle) (M00009)
  Propanoyl-CoA metabolism, propanoyl-CoA => succinyl-CoA (M00741)
  Glycine cleavage system (M00621)
  Pyruvate oxidation, pyruvate => acetyl-CoA (M00307)
  CAM (Crassulacean acid metabolism), light (M00169)
